One subsystem of ecoli_k12_genome (kshitijtandon/fisabio-gapseq-workshop), a genome-scale metabolic model of an organism or community that the file does not name: 11 reactions and 5 genes.

reaction | equation | compartment | EC | gene rule | PMID
5,6-Dihydrouracil:NADP+ oxidoreductase | NADP + Hydrouracil ⇌ H+ + NADPH + Uracil | cytosol | 1.3.1.2 | NP_416963.1 or NP_417363.2 or NP_417680.1 | -
5,6-Dihydrothymine:NADP+ oxidoreductase | NADP + Dihydrothymine ⇌ H+ + NADPH + Thymine | cytosol | 1.3.1.2 | NP_416963.1 or NP_417363.2 or NP_417680.1 | -
5,6-Dihydrouracil amidohydrolase | H2O + Hydrouracil → H+ + 3-Ureidopropanoate | cytosol | 3.5.2.2 | NP_417349.4 | -
N-Carbamoyl-beta-alanine amidohydrolase | H2O + 2 H+ + 3-Ureidopropanoate → CO2 + NH3 + beta-Alanine | cytosol | 3.5.1.6 | NP_415049.1 | -
5,6-Dihydrothymine amidohydrolase | H2O + Dihydrothymine ⇌ H+ + 3-Ureidoisobutyrate | cytosol | 3.5.2.2 | NP_417349.4 | -
3-Ureidoisobutyrate amidohydrolase | H2O + 2 H+ + 3-Ureidoisobutyrate → CO2 + NH3 + 3-Aminoisobutanoate | cytosol | 3.5.1.6 | NP_415049.1 | -
3-Ureidoisobutyrate amidohydrolase | H2O + 2 H+ + 3-Ureidoisobutyrate → CO2 + NH3 + D-3-Amino-isobutanoate | cytosol | 3.5.1.6 | NP_415049.1 | -
3-Ureidoisobutyrate amidohydrolase | H2O + 2 H+ + 3-Ureidoisobutyrate → CO2 + NH3 + L-3-Amino-isobutyrate | cytosol | 3.5.1.6 | NP_415049.1 | -
5,6-dihydro-5-fluorouracil:NADP+ 5-oxidoreductase | H+ + NADPH + 5-FU ⇌ NADP + 5-Fluorodihydrouracil | cytosol | 1.3.1.2 | NP_416963.1 or NP_417363.2 or NP_417680.1 | -
5,6-dihydro-5-fluorouracil amidohydrolase | H2O + 5-Fluorodihydrouracil ⇌ H+ + 2-Fluoro-3-ureidopropionic acid | cytosol | 3.5.2.2 | NP_417349.4 | -
alpha-fluoro-beta-ureidopropionic acid amidohydrolase | H2O + 2 H+ + 2-Fluoro-3-ureidopropionic acid → CO2 + NH3 + alpha-Fluoro-beta-alanine | cytosol | 3.5.1.6 | NP_415049.1 | -

Genes: NP_415049.1, NP_416963.1, NP_417363.2, NP_417680.1, NP_417349.4

Subsystem: uracil degradation I (reductive)